De Novo Triacylglycerol Biosynthesis TG(24:1(15Z)/18:3(9Z,12Z,15Z)/22:6(4Z,7Z,10Z,13Z,16Z,19Z)) (PW139063)

Organism: Mus musculus
Category: Metabolic
Propagated by homology from PW024937

Summary
A triglyceride (TG, triacylglycerol, TAG, or triacylglyceride) is an ester derived from glycerol and three fatty acids. Triglycerides are the main constituents of body fat in humans and other animals, as well as vegetable fat. They are also present in the blood to enable the bidirectional transference of adipose fat and blood glucose from the liver, and are a major component of human skin oils. (Wikipedia) De novo biosynthesis of triglycerides is also known as the phosphatidic acid pathway, and it is mainly associated with the liver and adipose tissue. All membrane-localized enzymes are coloured dark green in the image. First, dihydroxyacetone phosphate (or glycerone phosphate) from glycolysis is used by the cytosolic enzyme glycerol-3-phosphate dehydrogenase [NAD(+)] to synthesize sn-glycerol 3-phosphate. Second, the mitochondrial outer membrane enzyme glycerol-3-phosphate acyltransferase esterifies an acyl-group to the sn-1 position of sn-glycerol 3-phosphate to form 1-acyl-sn-glycerol 3-phosphate (lysophosphatidic acid or LPA). The next three steps are localized to the endoplasmic reticulum membrane. The enzyme 1-acyl-sn-glycerol-3-phosphate acyltransferase converts LPA into phosphatidic acid (1,2-diacyl-sn-glycerol 3-phosphate) by esterifying an acyl-group to the sn-2 position of the glycerol backbone. Next, magnesium-dependent phosphatidate phosphatase catalyzes the conversion of phosphatidic acid into diacylglycerol. Last, the enzyme diacylglycerol O-acyltransferase synthesizes triacylglycerol from diacylglycerol and a fatty acyl-CoA.

Reactions among these elements
1. Dihydroxyacetone phosphate + NADH => Glycerol 3-phosphate + NAD; catalysed by Glycerol-3-phosphate dehydrogenase [NAD(+)], cytoplasmic (Gpd1)
2. Nervonoyl-CoA + Glycerol 3-phosphate => Coenzyme A + LysoPA(24:1(15Z)/0:0); catalysed by Glycerol-3-phosphate acyltransferase (Gpam)
3. LysoPA(24:1(15Z)/0:0) + α-Linolenoyl-CoA => Coenzyme A + PA(24:1(15Z)/18:3(9Z,12Z,15Z)); catalysed by 1-Acyl-sn-glycerol-3-phosphate acyltransferase
4. PA(24:1(15Z)/18:3(9Z,12Z,15Z)) + Water => DG(24:1(15Z)/18:3(9Z,12Z,15Z)/0:0) + Phosphate; catalysed by Phosphatidate phosphatase
5. DG(24:1(15Z)/18:3(9Z,12Z,15Z)/0:0) + Docosahexaenoyl-CoA => TG(24:1(15Z)/18:3(9Z,12Z,15Z)/22:6(4Z,7Z,10Z,13Z,16Z,19Z)) + Coenzyme A; catalysed by Diacylglycerol O-acyltransferase

Proteins
Glycerol-3-phosphate dehydrogenase [NAD(+)], cytoplasmic (Gpd1, P13707); Glycerol-3-phosphate dehydrogenase [NAD(+)], cytoplasmic (Gpd1, Q5DTS5); Glycerol-3-phosphate acyltransferase; 1-acyl-sn-glycerol-3-phosphate acyltransferase

Genes in the diagram
Gpam, Agpat1, Lpin1, Dgat1

Metabolites
Coenzyme A; DG(24:1(15Z)/18:3(9Z,12Z,15Z)/0:0); Dihydroxyacetone phosphate; Docosahexaenoyl-CoA; Glycerol 3-phosphate; Hydrogen Ion; LysoPA(24:1(15Z)/0:0); NAD; NADH; Nervonoyl-CoA; PA(24:1(15Z)/18:3(9Z,12Z,15Z)); Phosphate; TG(24:1(15Z)/18:3(9Z,12Z,15Z)/22:6(4Z,7Z,10Z,13Z,16Z,19Z)); Water; α-Linolenoyl-CoA